iECO103_1326 (pascalaldo/bigg_models_data): Purine and Pyrimidine Biosynthesis
Organism: an organism or community that the file does not name
25 reactions and 22 genes.
The model file names no subsystems; reactions are grouped by the subsystem or pathway that their identifiers have in BiGG, VMH, KEGG or MetaCyc, so a group may be only a fragment of its pathway.

1. phosphoribosylaminoimidazole carboxylase (mutase rxn) (AIRC3), EC 5.4.99.18
   5-amino-1-(5-phospho-D-ribosyl)imidazole-4-carboxylate ⇌ 5-phosphoribosyl-5-carboxyaminoimidazole  (cytosol)
   Genes: ECO103_0495

2. aspartate carbamoyltransferase (ASPCT), EC 2.1.3.2
   L-Aspartate + Carbamoyl phosphate → N-Carbamoyl-L-aspartate + H+ + Phosphate  (cytosol)
   Genes: (ECO103_5041 and ECO103_5042) or ECO103_5042

3. dihydroorotase (DHORTS), EC 3.5.2.3
   (S)-Dihydroorotate + H2O ⇌ N-Carbamoyl-L-aspartate + H+  (cytosol)
   Genes: ECO103_1107

4. CTP synthase (glutamine) (CTPS2), EC 6.3.4.2
   ATP + L-Glutamine + H2O + UTP → ADP + CTP + L-Glutamate + 2 H+ + Phosphate  (cytosol)
   Genes: ECO103_3323

5. dihydoorotic acid dehydrogenase (quinone8) (DHORD2)
   (S)-Dihydroorotate + Ubiquinone-8 → Orotate + Ubiquinol-8  (cytosol)
   Genes: ECO103_0991

6. orotate phosphoribosyltransferase (ORPT), EC 2.4.2.10
   Orotidine 5'-phosphate + Diphosphate ⇌ Orotate + 5-Phospho-alpha-D-ribose 1-diphosphate  (cytosol)
   Genes: ECO103_4540

7. glutamine phosphoribosyldiphosphate amidotransferase (GLUPRT), EC 2.4.2.14
   L-Glutamine + H2O + 5-Phospho-alpha-D-ribose 1-diphosphate → L-Glutamate + Diphosphate + 5-Phospho-beta-D-ribosylamine  (cytosol)
   Genes: ECO103_2776

8. phosphoribosylglycinamide synthase (PRAGSr), EC 6.3.4.13
   ATP + Glycine + 5-Phospho-beta-D-ribosylamine ⇌ ADP + N1-(5-Phospho-D-ribosyl)glycinamide + H+ + Phosphate  (cytosol)
   Genes: ECO103_4754

9. phosphoribosylglycinamide formyltransferase (GARFT), EC 2.1.2.2
   10-Formyltetrahydrofolate + N1-(5-Phospho-D-ribosyl)glycinamide ⇌ N2-Formyl-N1-(5-phospho-D-ribosyl)glycinamide + H+ + 5,6,7,8-Tetrahydrofolate  (cytosol)
   Genes: ECO103_3017

10. phosphoribosylformylglycinamidine synthase (PRFGS), EC 6.3.5.3
   ATP + N2-Formyl-N1-(5-phospho-D-ribosyl)glycinamide + L-Glutamine + H2O → ADP + 2-(Formamido)-N1-(5-phospho-D-ribosyl)acetamidine + L-Glutamate + H+ + Phosphate  (cytosol)
   Genes: ECO103_3078

11. phosphoribosylaminoimidazole synthase (PRAIS), EC 6.3.3.1
   ATP + 2-(Formamido)-N1-(5-phospho-D-ribosyl)acetamidine → ADP + 5-amino-1-(5-phospho-D-ribosyl)imidazole + 2 H+ + Phosphate  (cytosol)
   Genes: ECO103_3016

12. phosphoribosylaminoimidazole carboxylase (AIRC2), EC 6.3.4.18
   5-amino-1-(5-phospho-D-ribosyl)imidazole + ATP + Bicarbonate → 5-phosphoribosyl-5-carboxyaminoimidazole + ADP + H+ + Phosphate  (cytosol)
   Genes: ECO103_0494

13. phosphoribosylaminoimidazolecarboxamide formyltransferase (AICART), EC 2.1.2.3
   10-Formyltetrahydrofolate + 5-Amino-1-(5-Phospho-D-ribosyl)imidazole-4-carboxamide ⇌ 5-Formamido-1-(5-phospho-D-ribosyl)imidazole-4-carboxamide + 5,6,7,8-Tetrahydrofolate  (cytosol)
   Genes: ECO103_4755

14. IMP cyclohydrolase (IMPC), EC 2.1.2.3, 3.5.4.10
   H2O + IMP ⇌ 5-Formamido-1-(5-phospho-D-ribosyl)imidazole-4-carboxamide  (cytosol)
   Genes: ECO103_4755

15. GAR transformylase-T (GART), EC 2.1.2, 2.1.2.-
   ATP + Formate + N1-(5-Phospho-D-ribosyl)glycinamide → ADP + N2-Formyl-N1-(5-phospho-D-ribosyl)glycinamide + H+ + Phosphate  (cytosol)
   Genes: ECO103_2039

16. dihydroorotic acid (menaquinone-8) (DHORD5)
   (S)-Dihydroorotate + Menaquinone 8 → Menaquinol 8 + Orotate  (cytosol)
   Genes: ECO103_0991

17. orotidine-5'-phosphate decarboxylase (OMPDC), EC 4.1.1.23
   H+ + Orotidine 5'-phosphate → CO2 + UMP  (cytosol)
   Genes: ECO103_1444

18. phosphoribosylaminoimidazolesuccinocarboxamide synthase (PRASCSi), EC 6.3.2.6
   5-amino-1-(5-phospho-D-ribosyl)imidazole-4-carboxylate + L-Aspartate + ATP → (S)-2-[5-Amino-1-(5-phospho-D-ribosyl)imidazole-4-carboxamido]succinate + ADP + H+ + Phosphate  (cytosol)
   Genes: ECO103_2988

19. adenylosuccinate lyase (ADSL2r), EC 4.3.2.2
   (S)-2-[5-Amino-1-(5-phospho-D-ribosyl)imidazole-4-carboxamido]succinate ⇌ 5-Amino-1-(5-Phospho-D-ribosyl)imidazole-4-carboxamide + Fumarate  (cytosol)
   Genes: ECO103_1255

20. adenylsuccinate lyase (ADSL1r), EC 4.3.2.2
   N6-(1,2-Dicarboxyethyl)-AMP ⇌ AMP + Fumarate  (cytosol)
   Genes: ECO103_1255

21. Fumarate dependent DHORD (DHORDfum), EC 1.3.98.1
   (S)-Dihydroorotate + Fumarate → Orotate + Succinate  (cytosol)

22. adenylosuccinate synthase (ADSS), EC 6.3.4.4
   L-Aspartate + GTP + IMP → N6-(1,2-Dicarboxyethyl)-AMP + GDP + 2 H+ + Phosphate  (cytosol)
   Genes: ECO103_4970

23. GMP reductase (GMPR), EC 1.7.1.7
   GMP + 2 H+ + Nicotinamide adenine dinucleotide phosphate - reduced → IMP + Nicotinamide adenine dinucleotide phosphate + Ammonium  (cytosol)
   Genes: ECO103_0105

24. IMP dehydrogenase (IMPD), EC 1.1.1.205
   H2O + IMP + Nicotinamide adenine dinucleotide → H+ + Nicotinamide adenine dinucleotide - reduced + Xanthosine 5'-phosphate  (cytosol)
   Genes: ECO103_3025

25. GMP synthase (GMPS2), EC 6.3.5.2
   ATP + L-Glutamine + H2O + Xanthosine 5'-phosphate → AMP + L-Glutamate + GMP + 2 H+ + Diphosphate  (cytosol)
   Genes: ECO103_3024